Methane metabolism in Lactiplantibacillus plantarum subsp. plantarum
Subsystem of Lactobacillus plantarum subsp. plantarum strain wikim18 (Tjmoutinho/Lactobacillus), a genome-scale metabolic model of Lactiplantibacillus plantarum subsp. plantarum. It holds 3 reactions and 5 genes.
The model file names no subsystems; reactions are grouped by the subsystem or pathway that their identifiers have in BiGG, VMH, KEGG or MetaCyc, so a group may be only a fragment of its pathway.

reaction | equation | compartment | EC | gene rule | PMID
rxn00545_c: ATP:D-fructose-6-phosphate 1-phosphotransferase | ATP + D-fructose-6-phosphate <-> ADP + H+ + D-fructose-1,6-bisphosphate | cytosol | 2.7.1.11 | 337330_._6_._peg_._1456 or (337330_._6_._peg_._2973 or 337330_._6_._peg_._48) | -
rxn00549_c: D-Fructose-1,6-bisphosphate 1-phosphohydrolase | H2O + D-fructose-1,6-bisphosphate -> Phosphate + D-fructose-6-phosphate | cytosol | 3.1.3.11 | 337330_._6_._peg_._2552 | -
rxn00786_c: D-fructose-1,6-bisphosphate D-glyceraldehyde-3-phosphate-lyase (glycerone-phosphate-forming) | D-fructose-1,6-bisphosphate <-> Glycerone-phosphate + Glyceraldehyde3-phosphate | cytosol | 4.1.2.13 | 337330_._6_._peg_._2653 | -

Genes: 337330_._6_._peg_._1456, 337330_._6_._peg_._2973, 337330_._6_._peg_._48, 337330_._6_._peg_._2552, 337330_._6_._peg_._2653